Lipoic acid metabolism in Clostridium kluyveri (strain ATCC 8527 / DSM 555 / NCIMB 10680)
Subsystem of Path2Models BMID000000142017, a genome-scale metabolic model of Clostridium kluyveri (strain ATCC 8527 / DSM 555 / NCIMB 10680). It holds 6 reactions and 3 genes.
The model assigns no subsystems; reactions are grouped by the KEGG pathway of their KEGG reaction, so a group may be only a fragment of its pathway. Arrows are two-way because the pipeline did not curate directions.

reaction | equation | compartment | EC | gene rule | PMID
MNXR60509_i: R07771 | AMP + a [lipoyl-carrier protein] N6-lipoyl-L-lysine <-> lipoyl-AMP(1-) + apoprotein | intracellular | 2.7.7.63 | CKL_1770 | -
MNXR8719_i: ATP:lipoate adenylyltransferase | H(+) + lipoate + ATP <-> diphosphate(3-) + lipoyl-AMP(1-) | intracellular | 2.7.7.63 | CKL_1770 | -
MNXR60508_i: lipoyl-[acp]:protein N6-lipoyltransferase | holo-[acyl-carrier protein] + a [lipoyl-carrier protein] N6-lipoyl-L-lysine <-> Lipoyl-[acp] + apoprotein | intracellular | 2.3.1.181 | CKL_2274 | -
MNXR60507_i: octanoyl-[acp]:sulfur sulfurtransferase | 2 5'-deoxyadenosine + 2 L-methionine zwitterion + Lipoyl-[acp] <-> 2 S-adenosyl-L-methionine + 2 a sulfur acceptor + octanoyl-[acyl-carrier protein] | intracellular | 2.8.1.8 | CKL_2273 | -
MNXR60506_i: protein N6-(octanoyl)lysine:sulfur sulfurtransferase | 2 5'-deoxyadenosine + 2 L-methionine zwitterion + a [lipoyl-carrier protein] N6-lipoyl-L-lysine <-> 2 S-adenosyl-L-methionine + Protein N6-(octanoyl)lysine + 2 a sulfur acceptor | intracellular | 2.8.1.8 | CKL_2273 | -
MNXR48828_i: octanoyl-[acp]:protein N6-octanoyltransferase | apoprotein + octanoyl-[acyl-carrier protein] <-> Protein N6-(octanoyl)lysine + holo-[acyl-carrier protein] | intracellular | 2.3.1.181 | CKL_2274 | -